Path2Models BMID000000140271: Pentose phosphate pathway
Organism: Ferrimonas balearica (strain DSM 9799 / CCM 4581 / PAT)
27 reactions and 38 genes.
The model assigns no subsystems; reactions are grouped by the KEGG pathway of their KEGG reaction, so a group may be only a fragment of its pathway. Arrows are two-way because the pipeline did not curate directions.

1. D-fructose-1,6-bisphosphate D-glyceraldehyde-3-phosphate-lyase (glycerone-phosphate-forming), EC 4.1.2.13
   D-fructofuranose 1,6-bisphosphate(4-) <-> D-glyceraldehyde 3-phosphate + glycerone phosphate  (intracellular)
   Genes: fba [Fbal_3078] or MetaCyc_GHY2_3211_MONOMER
   KEGG R01068, R01070

2. 2-dehydro-3-deoxy-D-gluconate-6-phosphate D-glyceraldehyde-3-phosphate-lyase, EC 4.1.2.-, 4.1.2.14
   pyruvate + D-glyceraldehyde 3-phosphate <-> 2-dehydro-3-deoxy-6-phosphonato-D-gluconate(3-)  (intracellular)
   Genes: FBAL_RS09995 [Fbal_1962] or MetaCyc_GHY2_2028_MONOMER
   KEGG R05605

3. 6-Phospho-D-gluconate hydro-lyase(2-dehydro-3-deoxy-6-phospho-D-gluconate-forming), EC 4.2.1.12
   H2O + 2-dehydro-3-deoxy-6-phosphonato-D-gluconate(3-) <-> 6-phosphonatooxy-D-gluconate  (intracellular)
   Genes: edd [Fbal_1963] or MetaCyc_GHY2_2029_MONOMER
   KEGG R02036

4. 6-phospho-D-gluconate:NADP+ 2-oxidoreductase (decarboxylating), EC 1.1.1.-, 1.1.1.44
   CO(2) + D-ribulose 5-phosphate(2-) + NADPH <-> 6-phosphonatooxy-D-gluconate + NADP(+)  (intracellular)
   Genes: gndA [Fbal_3127] or MetaCyc_GHY2_3260_MONOMER or MetaCyc_GHY2_1445_MONOMER
   KEGG R01528

5. 6-Phospho-D-glucono-1,5-lactone lactonohydrolase, EC 3.1.1.31
   H2O + 6-O-phosphono-D-glucono-1,5-lactone <-> H(+) + 6-phosphonatooxy-D-gluconate  (intracellular)
   Genes: pgl [Fbal_1964] or MetaCyc_GHY2_2030_MONOMER
   KEGG R02035

6. D-glucose-6-phosphate:NADP+ 1-oxidoreductase, EC 1.1.1.49
   H(+) + 6-O-phosphono-D-glucono-1,5-lactone + NADPH <-> NADP(+) + beta-D-glucose 6-phosphate(2-)  (intracellular)
   Genes: zwf [Fbal_1965] or MetaCyc_GHY2_2031_MONOMER
   KEGG R00835, R02736

7. alpha-D-Glucose 6-phosphate ketol-isomerase, EC 5.1.3.15, 5.3.1.9
   alpha-D-glucose 6-phosphate(2-) <-> beta-D-glucose 6-phosphate(2-)  (intracellular)
   Genes: pgi [Fbal_0773] or FBAL_RS19640 [Fbal_2397]
   KEGG R02739

8. D-gluconate:NADP+ 2-oxidoreductase, EC 1.1.1.215
   H(+) + 2-dehydro-D-gluconate + NADPH <-> D-gluconate + NADP(+)  (intracellular)
   Genes: MetaCyc_GHY2_3490_MONOMER
   KEGG R01739

9. D-Glucono-1,5-lactone lactonohydrolase, EC 3.1.1.17
   H2O + D-glucono-1,5-lactone <-> H(+) + D-gluconate  (intracellular)
   KEGG R01519

10. D-glyceraldehyde 3-phosphate:NADP+ oxidoreductase, EC 1.2.1.9
   H2O + NADP(+) + D-glyceraldehyde 3-phosphate <-> 2 H(+) + 3-phospho-D-glycerate + NADPH  (intracellular)
   Genes: MetaCyc_GHY2_1568_MONOMER
   KEGG R01058

11. ATP:2-dehydro-3-deoxy-D-gluconate 6-phosphotransferase, EC 2.7.1.45
   H(+) + 2-dehydro-3-deoxy-6-phosphonato-D-gluconate(3-) + ADP <-> ATP + 2-dehydro-3-deoxy-D-gluconate  (intracellular)
   KEGG R01541

12. 2-deoxy-D-ribose-5-phosphate acetaldehyde-lyase (D-glyceraldehyde-3-phosphate-forming), EC 4.1.2.4
   D-glyceraldehyde 3-phosphate + acetaldehyde <-> 2-deoxy-D-ribofuranose 5-phosphate(2-)  (intracellular)
   Genes: deoC [Fbal_2857] or MetaCyc_GHY2_2984_MONOMER
   KEGG R01066

13. R02750, EC 2.7.1.15
   H(+) + 2-deoxy-D-ribofuranose 5-phosphate(2-) + ADP <-> ATP + Deoxyribose  (intracellular)
   Genes: rbsK [Fbal_2712]
   KEGG R02750

14. 2-deoxy-D-ribose 1-phosphate 1,5-phosphomutase, EC 5.4.2.7
   2-deoxy-alpha-D-ribose 1-phosphate(2-) <-> 2-deoxy-D-ribofuranose 5-phosphate(2-)  (intracellular)
   Genes: FBAL_RS14660 [Fbal_2855] or MetaCyc_GHY2_2982_MONOMER
   KEGG R02749

15. Sedoheptulose-7-phosphate:D-glyceraldehyde-3-phosphate glycolaldehyde transferase, EC 2.2.1.1
   sedoheptulose 7-phosphate(2-) + D-glyceraldehyde 3-phosphate <-> D-xylulose 5-phosphate(2-) + D-ribose 5-phosphate  (intracellular)
   Genes: tkt [Fbal_0616] or MetaCyc_GHY2_647_MONOMER
   KEGG R01641

16. ATP:D-ribose-5-phosphate diphosphotransferase, EC 2.7.6.1
   H(+) + AMP + 5-phosphoribosyl diphosphate <-> ATP + D-ribose 5-phosphate  (intracellular)
   Genes: FBAL_RS14500 [Fbal_2829] or MetaCyc_GHY2_2950_MONOMER
   KEGG R01049

17. D-Ribose 1,5-phosphomutase, EC 5.4.2.2, 5.4.2.7
   alpha-D-ribose 1-phosphate(2-) <-> D-ribose 5-phosphate  (intracellular)
   Genes: FBAL_RS14660 [Fbal_2855] or pgm [Fbal_2366] or MetaCyc_GHY2_2982_MONOMER
   KEGG R01057

18. ATP:D-ribose 5-phosphotransferase, EC 2.7.1.15
   H(+) + ADP + D-ribose 5-phosphate <-> ATP + beta-D-ribose  (intracellular)
   Genes: rbsK [Fbal_2712]
   KEGG R01051

19. D-ribose-5-phosphate aldose-ketose-isomerase, EC 5.3.1.20, 5.3.1.6
   D-ribulose 5-phosphate(2-) <-> D-ribose 5-phosphate  (intracellular)
   Genes: rpiA [Fbal_0692] or MetaCyc_GHY2_725_MONOMER
   KEGG R01056

20. D-Ribulose-5-phosphate 3-epimerase, EC 5.1.3.1
   D-xylulose 5-phosphate(2-) <-> D-ribulose 5-phosphate(2-)  (intracellular)
   Genes: rpe [Fbal_0328] or MetaCyc_GHY2_347_MONOMER
   KEGG R01529

21. D-Fructose 6-phosphate:D-glyceraldehyde-3-phosphate glycolaldehyde transferase, EC 2.2.1.1
   D-xylulose 5-phosphate(2-) + D-erythrose 4-phosphate(2-) <-> D-glyceraldehyde 3-phosphate + beta-D-fructofuranose 6-phosphate(2-)  (intracellular)
   Genes: tkt [Fbal_0616] or MetaCyc_GHY2_647_MONOMER
   KEGG R01067, R01830

22. sedoheptulose-7-phosphate:D-glyceraldehyde-3-phosphate glyceronetransferase, EC 2.2.1.2
   D-erythrose 4-phosphate(2-) + beta-D-fructofuranose 6-phosphate(2-) <-> sedoheptulose 7-phosphate(2-) + D-glyceraldehyde 3-phosphate  (intracellular)
   Genes: tal [Fbal_0774] or MetaCyc_GHY2_808_MONOMER
   KEGG R01827, R08575

23. D-Xylulose 5-phosphate D-glyceraldehyde-3-phosphate-lyase (adding phosphate; acetyl-phosphate-forming), EC 4.1.2.22, 4.1.2.9
   H2O + acetyl phosphate(2-) + D-glyceraldehyde 3-phosphate <-> D-xylulose 5-phosphate(2-) + phosphate  (intracellular)
   Genes: FBAL_RS17450 [Fbal_3410] or MetaCyc_GHY2_3548_MONOMER
   KEGG R01621

24. D-Fructose-1,6-bisphosphate 1-phosphohydrolase, EC 3.1.3.11
   H2O + D-fructofuranose 1,6-bisphosphate(4-) <-> beta-D-fructofuranose 6-phosphate(2-) + phosphate  (intracellular)
   Genes: FBAL_RS03000 [Fbal_0576] or MetaCyc_GHY2_604_MONOMER
   KEGG R00762, R04780

25. alpha-D-Glucose 6-phosphate ketol-isomerase, EC 5.3.1.9
   beta-D-fructofuranose 6-phosphate(2-) <-> alpha-D-glucose 6-phosphate(2-)  (intracellular)
   Genes: pgi [Fbal_0773] or MetaCyc_GHY2_807_MONOMER
   KEGG R02740

26. ATP:D-fructose-6-phosphate 1-phosphotransferase, EC 2.7.1.11
   H(+) + D-fructofuranose 1,6-bisphosphate(4-) + ADP <-> ATP + beta-D-fructofuranose 6-phosphate(2-)  (intracellular)
   Genes: FBAL_RS03000 [Fbal_0576]
   KEGG R00756, R04779

27. ADP:D-fructose-6-phosphate 1-phosphotransferase, EC 2.7.1.146
   H(+) + AMP + D-fructofuranose 1,6-bisphosphate(4-) <-> ADP + beta-D-fructofuranose 6-phosphate(2-)  (intracellular)
   Genes: FBAL_RS03000 [Fbal_0576]
   KEGG R05805, R09084

Genes: fba, MetaCyc_GHY2_3211_MONOMER, FBAL_RS03000, MetaCyc_GHY2_604_MONOMER, pgi, MetaCyc_GHY2_807_MONOMER, FBAL_RS19640, FBAL_RS09995, MetaCyc_GHY2_2028_MONOMER, rbsK, FBAL_RS14660, MetaCyc_GHY2_2982_MONOMER, deoC, MetaCyc_GHY2_2984_MONOMER, FBAL_RS14500, MetaCyc_GHY2_2950_MONOMER, pgm, tkt, MetaCyc_GHY2_647_MONOMER, rpiA, MetaCyc_GHY2_725_MONOMER, rpe, MetaCyc_GHY2_347_MONOMER, gndA, MetaCyc_GHY2_3260_MONOMER, MetaCyc_GHY2_1445_MONOMER, pgl, MetaCyc_GHY2_2030_MONOMER, zwf, MetaCyc_GHY2_2031_MONOMER, edd, MetaCyc_GHY2_2029_MONOMER, tal, MetaCyc_GHY2_808_MONOMER, FBAL_RS17450, MetaCyc_GHY2_3548_MONOMER, MetaCyc_GHY2_3490_MONOMER, MetaCyc_GHY2_1568_MONOMER